Primary bile acid biosynthesis in Ligilactobacillus salivarius
Subsystem of Lactobacillus salivarius strain KLF005 (Tjmoutinho/Lactobacillus), a genome-scale metabolic model of Ligilactobacillus salivarius. It holds 8 reactions and 4 genes.
The model file names no subsystems; reactions are grouped by the subsystem or pathway that their identifiers have in BiGG, VMH, KEGG or MetaCyc, so a group may be only a fragment of its pathway.

1. chenodeoxycholoyltaurine amidohydrolase (rxn02796_c), EC 3.5.1.24, 3.5.1.74
   H2O + Taurochenodeoxycholate ⇌ Taurine + Chenodiol  (cytosol)
   Genes: 1624__SBML_DOTYSBML_DOT__peg_._1490 or 1624__SBML_DOTYSBML_DOT__peg_._44

2. Taurocholate amidohydrolase (rxn02015_c), EC 3.5.1.24
   H2O + Taurocholate ⇌ Taurine + Cholate  (cytosol)
   Genes: 1624__SBML_DOTYSBML_DOT__peg_._1490 or 1624__SBML_DOTYSBML_DOT__peg_._44

3. Glycocholate amidohydrolase (rxn04068_c), EC 3.5.1.24
   H2O + Glycocholate ⇌ Glycine + Cholate  (cytosol)
   Genes: 1624__SBML_DOTYSBML_DOT__peg_._1490 or 1624__SBML_DOTYSBML_DOT__peg_._44

4. Glycochenodeoxycholate amidohydrolase (rxn02795_c), EC 3.5.1.24
   H2O + Glycochenodeoxycholate ⇌ Glycine + Chenodiol  (cytosol)
   Genes: 1624__SBML_DOTYSBML_DOT__peg_._1490 or 1624__SBML_DOTYSBML_DOT__peg_._44

5. 3alpha,7alpha,12alpha-trihydroxy-5beta-cholanoyl-CoA:propanoyl-CoA C-acyltransferase (rxn02639_c), EC 2.3.1.176
   Propionyl-CoA + Choloyl-CoA ⇌ CoA + 3alpha,7alpha,12alpha-Trihydroxy-5beta-24-oxocholestanoyl-CoA  (cytosol)
   Genes: 1624__SBML_DOTYSBML_DOT__peg_._41

6. 3alpha,7alpha,12alpha,24-tetrahydroxy-5beta-cholestanoyl-CoA:NAD+ oxidoreductase (rxn03289_c), EC 1.1.1.35
   NAD + 3alpha,7alpha,12alpha,24-Tetrahydroxy-5beta-cholestanoyl-CoA ⇌ NADH + H+ + 3alpha,7alpha,12alpha-Trihydroxy-5beta-24-oxocholestanoyl-CoA  (cytosol)
   Genes: 1624__SBML_DOTYSBML_DOT__peg_._2162

7. 3alpha,7alpha,24-trihydroxy-5beta-cholestanoyl-CoA:NAD+ oxidoreductase (rxn03287_c), EC 1.1.1.35
   NAD + 3alpha,7alpha,24-Trihydroxy-5beta-cholestanoyl-CoA ⇌ NADH + H+ + 3alpha,7alpha-Dihydroxy-5beta-24-oxocholestanoyl-CoA  (cytosol)
   Genes: 1624__SBML_DOTYSBML_DOT__peg_._2162

8. Propanoyl-CoA:acetyl-CoA C-acyltransferase (rxn14138_c), EC 2.3.1.176
   Propionyl-CoA + Chenodeoxycholoyl-CoA ⇌ CoA + 3alpha,7alpha-Dihydroxy-5beta-24-oxocholestanoyl-CoA  (cytosol)
   Genes: 1624__SBML_DOTYSBML_DOT__peg_._41